One subsystem of 525368.3 (emmamglass/ProbioticsAndWomensHealth), a genome-scale metabolic model of Mycobacterium parascrofulaceum ATCC BAA-614: 4 reactions and 24 genes.
The model file names no subsystems; reactions are grouped by the subsystem or pathway that their identifiers have in BiGG, VMH, KEGG or MetaCyc, so a group may be only a fragment of its pathway.
Gene identifiers with a prefix, such as rpy:Y013_06250, appear to be sequence matches in KEGG and can belong to other species.

reaction | equation | compartment | EC | gene rule | PMID
Alcohol:Nad+ Oxidoreductase | (2-Naphthyl)methanol + NAD ⇌ 2-Naphthaldehyde + NADH + H+ | cytosol | 1.1.1.1 | rpy:Y013_06250 or mfj:MFLOJ_41770 or mpa:MAP_1613c or mter:4434518_03589 or mab:MAB_2041c or myo:OEM_49560 or gpo:GPOL_c28920 or nfa:NFA_16040 or mid:MIP_03973 or lbj:LBJ_2359 or rpb:RPB_1148 or lpl:lp_0082 or mchi:AN480_10860 or pact:CA264_20025 or mgro:FZ046_02260 or lpt:zj316_0295 or mfj:MFLOJ_58300 or mdr:MDOR_25280 or bts:Btus_1061 or msm:MSMEG_6616 or toy:FO059_07865 or mdx:BTO20_12475 or mmae:MMARE11_39200 | -
1-Hydroxymethylnaphthalene:Nad+ Oxidoreductase | 1-Naphthalenemethanol + NAD ⇌ 1-Naphthaldehyde + NADH + H+ | cytosol | 1.1.1.1 | rpy:Y013_06250 or mfj:MFLOJ_41770 or mpa:MAP_1613c or mter:4434518_03589 or mab:MAB_2041c or myo:OEM_49560 or gpo:GPOL_c28920 or nfa:NFA_16040 or mid:MIP_03973 or lbj:LBJ_2359 or rpb:RPB_1148 or lpl:lp_0082 or mchi:AN480_10860 or pact:CA264_20025 or mgro:FZ046_02260 or lpt:zj316_0295 or mfj:MFLOJ_58300 or mdr:MDOR_25280 or bts:Btus_1061 or msm:MSMEG_6616 or toy:FO059_07865 or mdx:BTO20_12475 or mmae:MMARE11_39200 | -
rxn07523 | NADH + O2 + H+ + SALC → Gentisate + H2O + NAD | cytosol | 1.14.13.-, 1.14.13.172 | ebt:EBL_c34280 | -
Salicylate,Nadph:Oxygen Oxidoreductase (5-Hydroxylating) | NADPH + O2 + H+ + SALC → H2O + NADP + Gentisate | cytosol | 1.14.13.- | ebt:EBL_c34280 | -

Genes: rpy:Y013_06250, mfj:MFLOJ_41770, mpa:MAP_1613c, mter:4434518_03589, mab:MAB_2041c, myo:OEM_49560, gpo:GPOL_c28920, nfa:NFA_16040, mid:MIP_03973, lbj:LBJ_2359, rpb:RPB_1148, lpl:lp_0082, mchi:AN480_10860, pact:CA264_20025, mgro:FZ046_02260, lpt:zj316_0295, mfj:MFLOJ_58300, mdr:MDOR_25280, bts:Btus_1061, msm:MSMEG_6616, toy:FO059_07865, mdx:BTO20_12475, mmae:MMARE11_39200, ebt:EBL_c34280

Subsystem: Naphthalene degradation